One subsystem of . (ModelSEED/MicrobiomeNotebooks), a genome-scale metabolic model of Adlercreutzia equolifaciens DSM 19450: 3 reactions and 2 genes.
The model file names no subsystems; reactions are grouped by the subsystem or pathway that their identifiers have in BiGG, VMH, KEGG or MetaCyc, so a group may be only a fragment of its pathway.

1. dTDPglucose 4,6-hydro-lyase, EC 4.2.1.46
   dTDPglucose => H2O + dTDP-4-oxo-6-deoxy-D-glucose  (cytosol)
   Genes: JACNIE_03340 or JACNIE_03505

2. ATP:D-glucose 6-phosphotransferase, EC 2.7.1.1, 2.7.1.2
   ATP + D-Glucose => ADP + H+ + D-glucose-6-phosphate  (cytosol)

3. 1D-myo-inositol-3-phosphate lyase (isomerizing), EC 5.5.1.4
   D-glucose-6-phosphate => Inositol 3-phosphate  (cytosol)

Subsystem: Streptomycin biosynthesis